A KEGG organism pathway
Organism: Aminobacter sp. MDW-2 (Prokaryotes > Bacteria > Alphaproteobacteria > Aminobacter)
The steps and any description are KEGG's general ones. This genome's genes are matched to them by orthology.
Only part of this genome's gene assignments is listed here.

Reactions
D-Glutamine => D-Glutamate. D-Glutamine + H2O <=> D-Glutamate + Ammonia (R01579, EC 3.5.1.2). Catalysed by phosphoribosylformylglycinamidine synthase subunit PurQ / glutaminase: purQ (H5P29_20410).

Name of this pathway: D-Amino acid metabolism - Aminobacter sp. MDW-2
KEGG pathway amiw00470
Class: Metabolism > Metabolism of other amino acids
